Butanoate metabolism in Limosilactobacillus fermentum
Subsystem of Lactobacillus fermentum strain BFE 6620 (Tjmoutinho/Lactobacillus), a genome-scale metabolic model of Limosilactobacillus fermentum. It holds 3 reactions and 2 genes.
The model file names no subsystems; reactions are grouped by the subsystem or pathway that their identifiers have in BiGG, VMH, KEGG or MetaCyc, so a group may be only a fragment of its pathway.

reaction | equation | compartment | EC | gene rule | PMID
rxn02112_c: (R,R)-Butane-2,3-diol:NAD+ oxidoreductase | NAD + BDOH <=> NADH + H+ + ACTN | cytosol | 1.1.1.4 | 1613_._137_._peg_._1170 | -
rxn02115_c: (R)-Acetoin racemase | ACTN <=> (S)-Acetoin | cytosol | 5.1.2.4 | 1613_._137_._peg_._197 | -
rxn01685_c: Acetoin:NAD+ oxidoreductase | NAD + ACTN <=> NADH + H+ + DTYL | cytosol | 1.1.1.-, 1.1.1.304, 1.1.1.5 | 1613_._137_._peg_._1170 | -

Genes: 1613_._137_._peg_._1170, 1613_._137_._peg_._197